One subsystem of Path2Models BMID000000141698, a genome-scale metabolic model of Haemophilus influenzae F3031: 6 reactions and 9 genes.
The model assigns no subsystems; reactions are grouped by the KEGG pathway of their KEGG reaction, so a group may be only a fragment of its pathway. Arrows are two-way because the pipeline did not curate directions.

- 2 H(+) + heme b <=> Fe(2+) + Protoporphyrin in the intracellular. protoheme ferro-lyase (protoporphyrin-forming) (EC 4.99.1.1), encoded by HIBPF11140 or MetaCyc_GJN7_1015_MONOMER.
- 4 H(+) + 4 Fe(2+) + dioxygen <=> 4 Fe(3+) + 2 H2O in the intracellular. Fe(II):oxygen oxidoreductase (EC 1.16.3.1), encoded by HIBPF07450 or HIBPF07460.
- H(+) + 2 S-adenosyl-L-homocysteine + dihydrosirohydrochlorin <=> 2 S-adenosyl-L-methionine + uroporphyrinogen III(8-) in the intracellular. S-adenosyl-L-methionine:uroporphyrin-III C-methyltransferase (EC 2.1.1.107), encoded by HIBPF16070.
- 2 CO(2) + 2 5'-deoxyadenosine + protoporphyrinogen(2-) + 2 L-methionine zwitterion <=> 2 S-adenosyl-L-methionine + coproporphyrinogen III(4-) in the intracellular. coproporphyrinogen-III:S-adenosyl-L-methionine oxidoreductase(decarboxylating) (EC 1.3.99.22), encoded by HIBPF18660.
- 2 H(+) + dioxygen + coproporphyrinogen III(4-) <=> 2 CO(2) + 2 H2O + protoporphyrinogen(2-) in the intracellular. Coproporphyrinogen:oxygen oxidoreductase(decarboxylating) (EC 1.3.3.3), encoded by HIBPF18660.
- ATP + L-glutamate + tRNA(Glu) <=> diphosphate(3-) + AMP + L-glutamyl-tRNA(Glu) in the intracellular. L-glutamate:tRNA(Glu) ligase (AMP-forming) (EC 6.1.1.17, 6.1.1.24), encoded by HIBPF02180 or MetaCyc_GJN7_207_MONOMER or MetaCyc_GJN7_639_MONOMER.

Genes: HIBPF18660, HIBPF11140, MetaCyc_GJN7_1015_MONOMER, HIBPF07450, HIBPF07460, HIBPF16070, HIBPF02180, MetaCyc_GJN7_207_MONOMER, MetaCyc_GJN7_639_MONOMER

Subsystem: Porphyrin and chlorophyll metabolism